A KEGG organism pathway
Organism: Streptococcus salivarius JIM8777 (Prokaryotes > Bacteria > Bacilli > Streptococcus)
The steps and any description are KEGG's general ones. This genome's genes are matched to them by orthology.
Only part of this genome's gene assignments is listed here.

Reaction sequence 1:
Step 1: Pantothenate => D-4'-Phosphopantothenate. ATP + Pantothenate <=> ADP + D-4'-Phosphopantothenate (R03018, EC 2.7.1.33). Catalysed by type I pantothenate kinase: coaA (SALIVA_1237).
Step 2: D-4'-Phosphopantothenate => (R)-4'-Phosphopantothenoyl-L-cysteine. CTP + D-4'-Phosphopantothenate + L-Cysteine <=> CMP + Diphosphate + (R)-4'-Phosphopantothenoyl-L-cysteine (R04231, EC 6.3.2.5). Catalysed by phosphopantothenate---cysteine ligase (CTP): coaB (SALIVA_1242).
Step 3: (R)-4'-Phosphopantothenoyl-L-cysteine => Pantetheine 4'-phosphate. (R)-4'-Phosphopantothenoyl-L-cysteine <=> Pantetheine 4'-phosphate + CO2 (R03269, EC 4.1.1.36). Catalysed by phosphopantothenoylcysteine decarboxylase: coaC (SALIVA_1243).
Step 4: Pantetheine 4'-phosphate <=> Dephospho-CoA. ATP + Pantetheine 4'-phosphate <=> Diphosphate + Dephospho-CoA (R03035, EC 2.7.7.3). Catalysed by pantetheine-phosphate adenylyltransferase: coaD (SALIVA_1717).
Step 5: Dephospho-CoA => CoA. ATP + Dephospho-CoA <=> ADP + CoA (R00130, EC 2.7.1.24). Catalysed by dephospho-CoA kinase: coaE (SALIVA_0633).

Further reactions:
  L-Valine <=> 3-Methyl-2-oxobutanoic acid. L-Valine + 2-Oxoglutarate <=> 3-Methyl-2-oxobutanoic acid + L-Glutamate (R01214, EC 2.6.1.42). Catalysed by branched-chain amino acid aminotransferase: ilvE (SALIVA_0603).
  CoA + Apo-[acyl-carrier protein] => Acyl-carrier protein + Adenosine 3',5'-bisphosphate. CoA + Apo-[acyl-carrier protein] <=> Adenosine 3',5'-bisphosphate + Acyl-carrier protein (R01625, EC 2.7.8.7). Catalysed by holo-[acyl-carrier protein] synthase: acpS (SALIVA_1797).
  Pyruvate => (S)-2-Acetolactate. (S)-2-Acetolactate + CO2 <=> 2 Pyruvate (R00226, EC 2.2.1.6). Catalysed by acetolactate synthase I/II/III large subunit: alsS (SALIVA_1169), ilvB (SALIVA_1941); acetolactate synthase I/III small subunit: ilvH (SALIVA_1940).
  (S)-2-Acetolactate => (R)-2,3-Dihydroxy-3-methylbutanoate. (R)-2,3-Dihydroxy-3-methylbutanoate + NADP+ <=> (S)-2-Acetolactate + NADPH + H+ (R04439, EC 1.1.1.86). Catalysed by ketol-acid reductoisomerase: ilvC (SALIVA_1939).
  (R)-2,3-Dihydroxy-3-methylbutanoate => 3-Methyl-2-oxobutanoic acid. (R)-2,3-Dihydroxy-3-methylbutanoate <=> 3-Methyl-2-oxobutanoic acid + H2O (R04441, EC 4.2.1.9). Catalysed by dihydroxy-acid dehydratase: ilvD (SALIVA_1668), SALIVA_1942.
  Pantetheine => Pantetheine 4'-phosphate. ATP + Pantetheine <=> ADP + Pantetheine 4'-phosphate (R02971, EC 2.7.1.33). Catalysed by type I pantothenate kinase: coaA.
  N-((R)-Pantothenoyl)-L-cysteine => (R)-4'-Phosphopantothenoyl-L-cysteine. ATP + N-((R)-Pantothenoyl)-L-cysteine <=> ADP + (R)-4'-Phosphopantothenoyl-L-cysteine (R04391, EC 2.7.1.33). Catalysed by type I pantothenate kinase: coaA.

The pathway described above: Pantothenate and CoA biosynthesis - Streptococcus salivarius JIM8777
KEGG pathway stj00770
Class: Metabolism > Metabolism of cofactors and vitamins

Modules complete in this genome:
  Valine/isoleucine biosynthesis, pyruvate => valine / 2-oxobutanoate => isoleucine (M00019)
  Coenzyme A biosynthesis, pantothenate => CoA (M00120)
